Cysteine and methionine metabolism in Anaerobutyricum hallii
Subsystem of 39488.252 (emmamglass/ProbioticsAndWomensHealth), a genome-scale metabolic model of Anaerobutyricum hallii. It holds 22 reactions and 36 genes.
The model file names no subsystems; reactions are grouped by the subsystem or pathway that their identifiers have in BiGG, VMH, KEGG or MetaCyc, so a group may be only a fragment of its pathway.
Gene identifiers with a prefix, such as ehl:EHLA_0143, appear to be sequence matches in KEGG and can belong to other species.

reaction | equation | compartment | EC | gene rule | PMID
5'-methylthioadenosine nucleosidase | 5-Methylthioadenosine + H2O ⇌ 5-Methylthio-D-ribose + Adenine | cytosol | 3.2.2.16, 3.2.2.9 | ehl:EHLA_0143 | -
S-Adenosyl-L-homocysteine homocysteinylribohydrolase | H2O + S-Adenosyl-homocysteine ⇌ S-Ribosylhomocysteine + Adenine | cytosol | 3.2.2.9 | ehl:EHLA_0143 | -
S-(5-deoxy-D-ribos-5-yl)-L-homocysteine homocysteine-lyase[(4S)-4,5-dihydroxypentan-2,3-dione-forming] | S-Ribosylhomocysteine → N-(3-Oxododecanoyl)homoserine lactone + Homocysteine | cytosol | 4.4.1.21 | ehl:EHLA_1695 | -
5-Methyltetrahydrofolate:L-homocysteine S-methyltransferase | Homocysteine + 5-Methyltetrahydrofolate ⇌ L-Methionine + Tetrahydrofolate | cytosol | 2.1.1.13 | ate:Athe_2582 or daa:AKL17_2636 or ehl:EHLA_1292 | -
2-keto-4-methylthiobutyrate transamination | 4-methylthio 2-oxobutyrate + L-Glutamate ⇌ L-Methionine + 2-Oxoglutarate | cytosol | 2.6.1.5, 2.6.1.57 | mdv:C5Q96_00430 | -
L-Cysteate:2-oxoglutarate aminotransferase | L-Cysteate + 2-Oxoglutarate ⇌ 3-Sulfopyruvate + L-Glutamate | cytosol | 2.6.1.1 | ehl:EHLA_0888 or ehl:EHLA_1066 | -
3-Sulfino-L-Alanine:2-Oxoglutarate Aminotransferase | 3-Sulfinoalanine + 2-Oxoglutarate ⇌ 3-Sulfinopyruvate + L-Glutamate | cytosol | 2.6.1.1 | ehl:EHLA_0888 or ehl:EHLA_1066 | -
CGT | Mercaptopyruvate + L-Glutamate ⇌ 2-Oxoglutarate + L-Cysteine | cytosol | 2.6.1.1, 2.6.1.3 | ehl:EHLA_0888 or ehl:EHLA_1066 | -
O-Acetyl-L-Homoserine Succinate-Lyase (Adding Cysteine) | L-Cysteine + O-Acetyl-L-homoserine → Acetate + H+ + Cystathionine | cytosol | 2.5.1.48 | mcb:Mycch_4083 | -
O-Succinylhomoserine (Thiol)-Lyase | L-Cysteine + O-Succinyl-L-homoserine → (2R)-2-azaniumyl-4-{[(2R)-2-azaniumyl-2-carboxylatoethyl]sulfanyl}butanoate + Succinate + H+ | cytosol | 2.5.1.48, 4.2.99.9 | mcb:Mycch_4083 | -
Methionine Adenosyltransferase | H2O + ATP + L-Methionine → Phosphate + PPi + S-Adenosyl-L-methionine + H+ | cytosol | 2.5.1.6 | ehl:EHLA_2239 or ehl:EHLA_0336 | -
DNA (cytosine-5-)-methyltransferase | S-Adenosyl-L-methionine + DNA cytosine ⇌ S-Adenosyl-homocysteine + DNA 5-methylcytosine + H+ | cytosol | 2.1.1.37 | byl:A4V09_08995 or dsw:QR90_05065 or amij:EQM06_00700 or aeq:AEQU_2084 or anr:Ana3638_05625 or bson:S101395_04807 | -
ADENOSYLHOMOCYSTEINASE-RXN | H2O + S-Adenosyl-homocysteine ⇌ Homocysteine + Adenosine | cytosol | 3.3.1.1 | stl:stu0293 | -
ATP:S5-methyl-5-thio-D-ribose 1-phosphotransferase | ATP + 5-Methylthio-D-ribose → methylthioribose-1-phosphate + ADP + H+ | cytosol | 2.7.1.100 | ehl:EHLA_2987 or ehl:EHLA_3025 or ehl:EHLA_3024 | -
L-Serine hydro-lyase (deaminating) | L-Serine ⇌ Dehydroalanine + H2O | cytosol | 4.3.1.17 | ehl:EHLA_0498 or ehl:EHLA_0499 | -
3-Mercaptolactate:NAD+ oxidoreductase | 3-Mercaptolactate + NAD ⇌ NADH + H+ + Mercaptopyruvate | cytosol | 1.1.1.27 | ehl:EHLA_0807 or ehl:EHLA_3075 or ehl:EHLA_2279 | -
Serine Acetyltransferase | Acetyl-CoA + L-Serine ⇌ CoA + O-Acetyl-L-serine | cytosol | 2.3.1.30 | sgp:SpiGrapes_1577 or cjt:EG359_16175 or ehl:EHLA_2990 | -
Cysteine Synthase | H2S + O-Acetyl-L-serine → Acetate + L-Cysteine | cytosol | 2.5.1.47, 2.5.1.65 | ehl:EHLA_0505 or pfla:Pflav_073950 or ehl:EHLA_1703 | -
Homoserine O-Succinyltransferase | Succinyl-CoA + L-Homoserine → CoA + O-Succinyl-L-homoserine | cytosol | 2.3.1.46 | ehl:EHLA_2438 | -
METBALT-RXN | O-Succinyl-L-homoserine + H2O → NH3 + Succinate + H+ + 2-Oxobutyrate | cytosol | 2.5.1.48, 4.3.1.- | mcb:Mycch_4083 | -
Acetyl-CoA:L-homoserine O-acetyltransferase | Acetyl-CoA + L-Homoserine → CoA + O-Acetyl-L-homoserine | cytosol | 2.3.1.31 | ehl:EHLA_2438 | -
O-Acetyl-L-Homoserine:Hydrogen Sulfide S-(3-Amino-3-Carboxypropyl)Transferase | H2S + O-Acetyl-L-homoserine → Homocysteine + Acetate | cytosol | 2.5.1.49, 4.2.99.10 | ehl:EHLA_1165 or ehl:EHLA_0511 or ehl:EHLA_1704 | -